# Metabolic pathways - Chlamydia muridarum Nigg3 clone G28.38.1 (part 2 of 3)
KEGG pathway cmg01100
Organism: Chlamydia muridarum Nigg3 clone G28.38.1 (Prokaryotes > Bacteria > Chlamydiota > Chlamydia)
Derived from the reference map by orthology, which does not show that the pathway is active here.

## Reductive pentose phosphate cycle (Calvin cycle) (module M00165, partly present)
9. From the product of step 7: D-Erythrose 4-phosphate + D-Fructose 6-phosphate <=> Sedoheptulose 7-phosphate + D-Glyceraldehyde 3-phosphate. Reaction R08575 (NC81_02965), as in step 7 of module M00004.
10. From the product of step 8: Sedoheptulose 1,7-bisphosphate <=> Sedoheptulose 7-phosphate. Reaction R01845. No gene is listed for this step.
11. Sedoheptulose 7-phosphate + D-Glyceraldehyde 3-phosphate <=> D-Ribose 5-phosphate + D-Xylulose 5-phosphate. Reaction R01641 (NC81_00690), as in step 6 of module M00004.
12. D-Ribose 5-phosphate <=> D-Ribulose 5-phosphate. Reaction R01056 (NC81_02435), as in step 5 of module M00004.
13. From the product of step 11: D-Xylulose 5-phosphate <=> D-Ribulose 5-phosphate. Reaction R01529 (NC81_01970), as in step 4 of module M00004.
14. D-Ribulose 5-phosphate <=> D-Ribulose 1,5-bisphosphate. Reaction R01523. No gene is listed for this step.

## Riboflavin biosynthesis, plants and bacteria, GTP => riboflavin/FMN/FAD (module M00125, partly present)
1. GTP <=> 2,5-Diamino-6-(5-phospho-D-ribosylamino)pyrimidin-4(3H)-one. Reaction R00425 (NC81_00545), as in step 1 of module M00840.
2. 2,5-Diamino-6-(5-phospho-D-ribosylamino)pyrimidin-4(3H)-one <=> 5-Amino-6-(5'-phosphoribosylamino)uracil. 2,5-Diamino-6-(5-phospho-D-ribosylamino)pyrimidin-4(3H)-one + H2O <=> 5-Amino-6-(5'-phosphoribosylamino)uracil + Ammonia (R03459, EC 3.5.4.26). Catalysed by diaminohydroxyphosphoribosylaminopyrimidine deaminase / 5-amino-6-(5-phosphoribosylamino)uracil reductase: NC81_00540.
3. 5-Amino-6-(5'-phosphoribosylamino)uracil <=> 5-Amino-6-(5'-phospho-D-ribitylamino)uracil. 5-Amino-6-(5'-phospho-D-ribitylamino)uracil + NADP+ <=> 5-Amino-6-(5'-phosphoribosylamino)uracil + NADPH + H+ (R03458, EC 1.1.1.193). Catalysed by diaminohydroxyphosphoribosylaminopyrimidine deaminase / 5-amino-6-(5-phosphoribosylamino)uracil reductase: NC81_00540.
4. 5-Amino-6-(5'-phospho-D-ribitylamino)uracil <=> 5-Amino-6-(1-D-ribitylamino)uracil. Reaction R07280. No gene is listed for this step.
5. New starting compound: D-Ribulose 5-phosphate <=> L-3,4-Dihydroxybutan-2-one 4-phosphate. D-Ribulose 5-phosphate <=> L-3,4-Dihydroxybutan-2-one 4-phosphate + Formate (R07281, EC 4.1.99.12). Catalysed by 3,4-dihydroxy 2-butanone 4-phosphate synthase / GTP cyclohydrolase II: NC81_00545.
6. 5-Amino-6-(1-D-ribitylamino)uracil + L-3,4-Dihydroxybutan-2-one 4-phosphate <=> 6,7-Dimethyl-8-(D-ribityl)lumazine. 5-Amino-6-(1-D-ribitylamino)uracil + L-3,4-Dihydroxybutan-2-one 4-phosphate <=> 6,7-Dimethyl-8-(D-ribityl)lumazine + 2 H2O + Orthophosphate (R04457, EC 2.5.1.78). Catalysed by 6,7-dimethyl-8-ribityllumazine synthase: NC81_00550.
7. 6,7-Dimethyl-8-(D-ribityl)lumazine <=> Riboflavin. 2 6,7-Dimethyl-8-(D-ribityl)lumazine <=> Riboflavin + 5-Amino-6-(1-D-ribitylamino)uracil (R00066, EC 2.5.1.9). Catalysed by riboflavin synthase: NC81_03470.
8. Riboflavin <=> FMN. ATP + Riboflavin <=> ADP + FMN (R00549, EC 2.7.1.26). Catalysed by riboflavin kinase / FMN adenylyltransferase: NC81_01830.
9. FMN <=> FAD. ATP + FMN <=> Diphosphate + FAD (R00161, EC 2.7.7.2). Catalysed by riboflavin kinase / FMN adenylyltransferase: NC81_01830.

## KDO2-lipid A biosynthesis, Raetz pathway, LpxL-LpxM type (module M00060, partly present)
1. UDP-N-acetyl-alpha-D-glucosamine <=> UDP-3-O-(3-hydroxytetradecanoyl)-N-acetylglucosamine. (3R)-3-Hydroxytetradecanoyl-[acyl-carrier protein] + UDP-N-acetyl-alpha-D-glucosamine <=> Acyl-carrier protein + UDP-3-O-(3-hydroxytetradecanoyl)-N-acetylglucosamine (R04567, EC 2.3.1.129). Catalysed by UDP-N-acetylglucosamine acyltransferase: NC81_04150.
2. UDP-3-O-(3-hydroxytetradecanoyl)-N-acetylglucosamine <=> UDP-3-O-(3-hydroxytetradecanoyl)-D-glucosamine. UDP-3-O-(3-hydroxytetradecanoyl)-N-acetylglucosamine + H2O <=> UDP-3-O-(3-hydroxytetradecanoyl)-D-glucosamine + Acetate (R04587, EC 3.5.1.108). Catalysed by UDP-3-O-[3-hydroxymyristoyl] N-acetylglucosamine deacetylase: NC81_04160.
3. UDP-3-O-(3-hydroxytetradecanoyl)-D-glucosamine <=> UDP-2,3-bis(3-hydroxytetradecanoyl)glucosamine. UDP-3-O-(3-hydroxytetradecanoyl)-D-glucosamine + (3R)-3-Hydroxytetradecanoyl-[acyl-carrier protein] <=> UDP-2,3-bis(3-hydroxytetradecanoyl)glucosamine + Acyl-carrier protein (R04550, EC 2.3.1.191). Catalysed by UDP-3-O-[3-hydroxymyristoyl] glucosamine N-acyltransferase: NC81_02605.
4. UDP-2,3-bis(3-hydroxytetradecanoyl)glucosamine <=> Lipid X. Reaction R04549. No gene is listed for this step.
5. UDP-2,3-bis(3-hydroxytetradecanoyl)glucosamine + Lipid X <=> Lipid A disaccharide. UDP-2,3-bis(3-hydroxytetradecanoyl)glucosamine + Lipid X <=> UDP + Lipid A disaccharide (R04606, EC 2.4.1.182). Catalysed by lipid-A-disaccharide synthase: lpxB (NC81_03500).
6. Lipid A disaccharide <=> 2,3,2'3'-Tetrakis(3-hydroxytetradecanoyl)-D-glucosaminyl-1,6-beta-D-glucosamine 1,4'-bisphosphate. ATP + Lipid A disaccharide <=> ADP + 2,3,2'3'-Tetrakis(3-hydroxytetradecanoyl)-D-glucosaminyl-1,6-beta-D-glucosamine 1,4'-bisphosphate (R04657, EC 2.7.1.130). Catalysed by tetraacyldisaccharide 4'-kinase: NC81_03455.
7. 2,3,2'3'-Tetrakis(3-hydroxytetradecanoyl)-D-glucosaminyl-1,6-beta-D-glucosamine 1,4'-bisphosphate <=> 3-Deoxy-D-manno-octulosonyl-lipid IV(A). 2,3,2'3'-Tetrakis(3-hydroxytetradecanoyl)-D-glucosaminyl-1,6-beta-D-glucosamine 1,4'-bisphosphate + CMP-3-deoxy-D-manno-octulosonate <=> 3-Deoxy-D-manno-octulosonyl-lipid IV(A) + CMP (R04658, EC 2.4.99.12). Catalysed by 3-deoxy-D-manno-octulosonic-acid transferase: NC81_02410.
8. 3-Deoxy-D-manno-octulosonyl-lipid IV(A) <=> KDO2-lipid IVA. 3-Deoxy-D-manno-octulosonyl-lipid IV(A) + CMP-3-deoxy-D-manno-octulosonate <=> KDO2-lipid IVA + CMP (R05074, EC 2.4.99.13). Catalysed by 3-deoxy-D-manno-octulosonic-acid transferase: NC81_02410.
9. KDO2-lipid IVA <=> Lauroyl-KDO2-lipid IV(A). Dodecanoyl-[acyl-carrier protein] + KDO2-lipid IVA <=> Lauroyl-KDO2-lipid IV(A) + Acyl-carrier protein (R05146, EC 2.3.1.241). Catalysed by Kdo2-lipid IVA lauroyltransferase/acyltransferase: NC81_01405.
10. Lauroyl-KDO2-lipid IV(A) <=> KDO2-lipid A. Reaction R05075. No gene is listed for this step.

## Gluconeogenesis, oxaloacetate => fructose-6P (module M00003, partly present)
1. Oxaloacetate <=> Phosphoenolpyruvate. GTP + Oxaloacetate <=> GDP + Phosphoenolpyruvate + CO2 (R00431, EC 4.1.1.32). Catalysed by phosphoenolpyruvate carboxykinase (GTP): NC81_00440. Alternatively: ITP + Oxaloacetate <=> IDP + Phosphoenolpyruvate + CO2 (R00726, EC 4.1.1.32). Catalysed by phosphoenolpyruvate carboxykinase (GTP): NC81_00440.
2. Phosphoenolpyruvate <=> 2-Phospho-D-glycerate. Reaction R00658 (eno), as in step 5 of module M00002.
3. 2-Phospho-D-glycerate <=> 3-Phospho-D-glycerate. Reaction R01518 (NC81_00500), as in step 4 of module M00002.
4. 3-Phospho-D-glycerate <=> 3-Phospho-D-glyceroyl phosphate. Reaction R01512 (pgk), as in step 3 of module M00002.
5. 3-Phospho-D-glyceroyl phosphate <=> D-Glyceraldehyde 3-phosphate. Reaction R01061 (NC81_04020), as in step 2 of module M00002.
6. D-Glyceraldehyde 3-phosphate <=> Glycerone phosphate. Reaction R01015 (NC81_03060), as in step 1 of module M00002.
7. Glycerone phosphate + D-Glyceraldehyde 3-phosphate <=> D-Fructose 1,6-bisphosphate. Reaction R01068 (NC81_02450), as in step 5 of module M00165.
8. D-Fructose 1,6-bisphosphate <=> D-Fructose 6-phosphate. Reaction R00762. No gene is listed for this step.

## C5 isoprenoid biosynthesis, non-mevalonate pathway (module M00096, partly present)
1. D-Glyceraldehyde 3-phosphate + Pyruvate <=> 1-Deoxy-D-xylulose 5-phosphate. Pyruvate + D-Glyceraldehyde 3-phosphate <=> 1-Deoxy-D-xylulose 5-phosphate + CO2 (R05636, EC 2.2.1.7). Catalysed by 1-deoxy-D-xylulose-5-phosphate synthase: NC81_03080.
2. 1-Deoxy-D-xylulose 5-phosphate <=> 2-C-Methyl-D-erythritol 4-phosphate. 2-C-Methyl-D-erythritol 4-phosphate + NADP+ <=> 1-Deoxy-D-xylulose 5-phosphate + NADPH + H+ (R05688, EC 1.1.1.267). Catalysed by 1-deoxy-D-xylulose-5-phosphate reductoisomerase: NC81_01725.
3. 2-C-Methyl-D-erythritol 4-phosphate <=> 4-(Cytidine 5'-diphospho)-2-C-methyl-D-erythritol. 2-C-Methyl-D-erythritol 4-phosphate + CTP <=> 4-(Cytidine 5'-diphospho)-2-C-methyl-D-erythritol + Diphosphate (R05633, EC 2.7.7.60). Catalysed by 2-C-methyl-D-erythritol 4-phosphate cytidylyltransferase: NC81_03775.
4. 4-(Cytidine 5'-diphospho)-2-C-methyl-D-erythritol <=> 2-Phospho-4-(cytidine 5'-diphospho)-2-C-methyl-D-erythritol. 4-(Cytidine 5'-diphospho)-2-C-methyl-D-erythritol + ATP <=> 2-Phospho-4-(cytidine 5'-diphospho)-2-C-methyl-D-erythritol + ADP (R05634, EC 2.7.1.148). Catalysed by 4-diphosphocytidyl-2-C-methyl-D-erythritol kinase: NC81_00960.
5. 2-Phospho-4-(cytidine 5'-diphospho)-2-C-methyl-D-erythritol <=> 2-C-Methyl-D-erythritol 2,4-cyclodiphosphate. 2-Phospho-4-(cytidine 5'-diphospho)-2-C-methyl-D-erythritol <=> 2-C-Methyl-D-erythritol 2,4-cyclodiphosphate + CMP (R05637, EC 4.6.1.12). Catalysed by 2-C-methyl-D-erythritol 2,4-cyclodiphosphate synthase: NC81_03625.
6. 2-C-Methyl-D-erythritol 2,4-cyclodiphosphate <=> 1-Hydroxy-2-methyl-2-butenyl 4-diphosphate. 2-C-Methyl-D-erythritol 2,4-cyclodiphosphate + 2 Reduced ferredoxin <=> 1-Hydroxy-2-methyl-2-butenyl 4-diphosphate + H2O + 2 Oxidized ferredoxin (R08689, EC 1.17.7.1). Catalysed by (E)-4-hydroxy-3-methylbut-2-enyl-diphosphate synthase: NC81_01640. Alternatively: 1-Hydroxy-2-methyl-2-butenyl 4-diphosphate + H2O + Oxidized flavodoxin <=> 2-C-Methyl-D-erythritol 2,4-cyclodiphosphate + Reduced flavodoxin (R10859, EC 1.17.7.3). Catalysed by (E)-4-hydroxy-3-methylbut-2-enyl-diphosphate synthase: NC81_01640.
7. 1-Hydroxy-2-methyl-2-butenyl 4-diphosphate <=> Isopentenyl diphosphate. 1-Hydroxy-2-methyl-2-butenyl 4-diphosphate + 2 Reduced ferredoxin + 2 H+ <=> Isopentenyl diphosphate + 2 Oxidized ferredoxin + H2O (R05884, EC 1.17.7.4). Catalysed by 4-hydroxy-3-methylbut-2-en-1-yl diphosphate reductase: ispH (NC81_01255).
8. Isopentenyl diphosphate <=> Dimethylallyl diphosphate. Reaction R01123. No gene is listed for this step.

## Pimeloyl-ACP biosynthesis, BioC-BioH pathway, malonyl-ACP => pimeloyl-ACP (module M00572, partly present)
1. Malonyl-[acyl-carrier protein] <=> Malonyl-[acp] methyl ester. Reaction R09543. No gene is listed for this step.
2. Malonyl-[acp] methyl ester <=> 3-Ketoglutaryl-[acp] methyl ester. Malonyl-[acp] methyl ester + Malonyl-[acyl-carrier protein] <=> 3-Ketoglutaryl-[acp] methyl ester + CO2 + Acyl-carrier protein (R10115, EC 2.3.1.179). Catalysed by 3-oxoacyl-[acyl-carrier-protein] synthase II: NC81_00795.
3. 3-Ketoglutaryl-[acp] methyl ester <=> 3-Hydroxyglutaryl-[acp] methyl ester. 3-Ketoglutaryl-[acp] methyl ester + NADPH + H+ <=> 3-Hydroxyglutaryl-[acp] methyl ester + NADP+ (R10116, EC 1.1.1.100). Catalysed by 3-oxoacyl-[acyl-carrier protein] reductase: NC81_02575.
4. 3-Hydroxyglutaryl-[acp] methyl ester <=> Enoylglutaryl-[acp] methyl ester. 3-Hydroxyglutaryl-[acp] methyl ester <=> Enoylglutaryl-[acp] methyl ester + H2O (R10117, EC 4.2.1.59). Catalysed by 3-hydroxyacyl-[acyl-carrier-protein] dehydratase: NC81_04155.
5. Enoylglutaryl-[acp] methyl ester <=> Glutaryl-[acp] methyl ester. Enoylglutaryl-[acp] methyl ester + NADPH + H+ <=> Glutaryl-[acp] methyl ester + NADP+ (R10118, EC 1.3.1.10). Catalysed by enoyl-[acyl-carrier protein] reductase I: NC81_01885.
6. Glutaryl-[acp] methyl ester <=> 3-Ketopimeloyl-[acp] methyl ester. Glutaryl-[acp] methyl ester + Malonyl-[acyl-carrier protein] <=> 3-Ketopimeloyl-[acp] methyl ester + CO2 + Acyl-carrier protein (R10119, EC 2.3.1.179). Catalysed by 3-oxoacyl-[acyl-carrier-protein] synthase II: NC81_00795.
7. 3-Ketopimeloyl-[acp] methyl ester <=> 3-Hydroxypimeloyl-[acp] methyl ester. 3-Ketopimeloyl-[acp] methyl ester + NADPH + H+ <=> 3-Hydroxypimeloyl-[acp] methyl ester + NADP+ (R10120, EC 1.1.1.100). Catalysed by 3-oxoacyl-[acyl-carrier protein] reductase: NC81_02575.
8. 3-Hydroxypimeloyl-[acp] methyl ester <=> Enoylpimeloyl-[acp] methyl ester. 3-Hydroxypimeloyl-[acp] methyl ester <=> Enoylpimeloyl-[acp] methyl ester + H2O (R10121, EC 4.2.1.59). Catalysed by 3-hydroxyacyl-[acyl-carrier-protein] dehydratase: NC81_04155.
9. Enoylpimeloyl-[acp] methyl ester <=> Pimeloyl-[acyl-carrier protein] methyl ester. Enoylpimeloyl-[acp] methyl ester + NADPH + H+ <=> Pimeloyl-[acyl-carrier protein] methyl ester + NADP+ (R10122, EC 1.3.1.10). Catalysed by enoyl-[acyl-carrier protein] reductase I: NC81_01885.
10. Pimeloyl-[acyl-carrier protein] methyl ester <=> Pimeloyl-[acyl-carrier protein]. Reaction R09725. No gene is listed for this step.

## Heme biosynthesis, bacteria, glutamyl-tRNA => coproporphyrin III => heme (module M00926, partly present)
1. L-Glutamyl-tRNA(Glu) <=> (S)-4-Amino-5-oxopentanoate. Reaction R04109 (NC81_00170), as in step 2 of module M00121.
2. (S)-4-Amino-5-oxopentanoate <=> 5-Aminolevulinate. Reaction R02272 (NC81_02420), as in step 3 of module M00121.
3. 5-Aminolevulinate <=> Porphobilinogen. Reaction R00036 (NC81_00005), as in step 4 of module M00121.
4. Porphobilinogen <=> Hydroxymethylbilane. Reaction R00084 (NC81_02890), as in step 5 of module M00121.
5. Hydroxymethylbilane <=> Uroporphyrinogen III. Reaction R03165 (NC81_03620), as in step 6 of module M00121.
6. Uroporphyrinogen III <=> Coproporphyrinogen III. Reaction R03197 (NC81_00655), as in step 7 of module M00121.
7. Coproporphyrinogen III <=> Coproporphyrin III. Coproporphyrinogen III + 3 Oxygen <=> Coproporphyrin III + 3 Hydrogen peroxide (R04178, EC 1.3.3.15). Catalysed by protoporphyrinogen/coproporphyrinogen III oxidase: NC81_00645.
8. Coproporphyrin III <=> Fe-coproporphyrin III. Fe-coproporphyrin III + 2 H+ <=> Coproporphyrin III + Fe2+ (R11329, EC 4.99.1.9). Catalysed by protoporphyrin/coproporphyrin ferrochelatase: NC81_03910.
9. Fe-coproporphyrin III <=> Heme. Reaction R11522. No gene is listed for this step.

## Lysine biosynthesis, DAP aminotransferase pathway, aspartate => lysine (module M00527, partly present)
1. L-Aspartate <=> 4-Phospho-L-aspartate. ATP + L-Aspartate <=> ADP + 4-Phospho-L-aspartate (R00480, EC 2.7.2.4). Catalysed by aspartate kinase: NC81_03245.
2. 4-Phospho-L-aspartate <=> L-Aspartate 4-semialdehyde. L-Aspartate 4-semialdehyde + Orthophosphate + NADP+ <=> 4-Phospho-L-aspartate + NADPH + H+ (R02291, EC 1.2.1.11). Catalysed by aspartate-semialdehyde dehydrogenase: NC81_03250.
3. L-Aspartate 4-semialdehyde <=> (2S,4S)-4-Hydroxy-2,3,4,5-tetrahydrodipicolinate. L-Aspartate 4-semialdehyde + Pyruvate <=> (2S,4S)-4-Hydroxy-2,3,4,5-tetrahydrodipicolinate + H2O (R10147, EC 4.3.3.7). Catalysed by 4-hydroxy-tetrahydrodipicolinate synthase: NC81_03240.
4. (2S,4S)-4-Hydroxy-2,3,4,5-tetrahydrodipicolinate <=> 2,3,4,5-Tetrahydrodipicolinate. 2,3,4,5-Tetrahydrodipicolinate + NAD+ + H2O <=> (2S,4S)-4-Hydroxy-2,3,4,5-tetrahydrodipicolinate + NADH + H+ (R04198, EC 1.17.1.8). Catalysed by 4-hydroxy-tetrahydrodipicolinate reductase: NC81_03255. Alternatively: 2,3,4,5-Tetrahydrodipicolinate + NADP+ + H2O <=> (2S,4S)-4-Hydroxy-2,3,4,5-tetrahydrodipicolinate + NADPH + H+ (R04199, EC 1.17.1.8). Catalysed by 4-hydroxy-tetrahydrodipicolinate reductase: NC81_03255.
5. 2,3,4,5-Tetrahydrodipicolinate <=> LL-2,6-Diaminoheptanedioate. LL-2,6-Diaminoheptanedioate + 2-Oxoglutarate <=> 2,3,4,5-Tetrahydrodipicolinate + L-Glutamate + H2O (R07613, EC 2.6.1.83). Catalysed by LL-diaminopimelate aminotransferase: NC81_03395.
6. LL-2,6-Diaminoheptanedioate <=> meso-2,6-Diaminoheptanedioate (R02735, EC 5.1.1.7). Catalysed by diaminopimelate epimerase: NC81_03605.
7. meso-2,6-Diaminoheptanedioate <=> L-Lysine. Reaction R00451. No gene is listed for this step.

## UDP-MurNAc biosynthesis, Fru-6P => UDP-MurNAc (module M00995, partly present)
1. D-Fructose 6-phosphate <=> D-Glucosamine 6-phosphate. Reaction R00768 (NC81_01025), as in step 1 of module M00909.
2. D-Glucosamine 6-phosphate <=> alpha-D-Glucosamine 1-phosphate. Reaction R02060 (glmM), as in step 2 of module M00909.
3. alpha-D-Glucosamine 1-phosphate <=> N-Acetyl-alpha-D-glucosamine 1-phosphate. Reaction R05332 (NC81_04665), as in step 3 of module M00909.
4. N-Acetyl-alpha-D-glucosamine 1-phosphate <=> UDP-N-acetyl-alpha-D-glucosamine. Reaction R00416 (NC81_00465), as in step 4 of module M00909.
5. UDP-N-acetyl-alpha-D-glucosamine <=> UDP-N-acetyl-3-(1-carboxyvinyl)-D-glucosamine. Phosphoenolpyruvate + UDP-N-acetyl-alpha-D-glucosamine <=> UDP-N-acetyl-3-(1-carboxyvinyl)-D-glucosamine + Orthophosphate (R00660, EC 2.5.1.7). Catalysed by UDP-N-acetylglucosamine 1-carboxyvinyltransferase: NC81_03740.
6. UDP-N-acetyl-3-(1-carboxyvinyl)-D-glucosamine <=> UDP-N-acetylmuramate. UDP-N-acetylmuramate + NAD+ <=> UDP-N-acetyl-3-(1-carboxyvinyl)-D-glucosamine + NADH + H+ (R03191, EC 1.3.1.98). Catalysed by UDP-N-acetylmuramate dehydrogenase: NC81_01100. Alternatively: UDP-N-acetylmuramate + NADP+ <=> UDP-N-acetyl-3-(1-carboxyvinyl)-D-glucosamine + NADPH + H+ (R03192, EC 1.3.1.98). Catalysed by UDP-N-acetylmuramate dehydrogenase: NC81_01100.

## Pyrimidine deoxyribonucleotide biosynthesis, UDP => dTTP (module M00938, partly present)
1. UDP <=> dUDP. Reaction R02018 (NC81_01080, NC81_01085), as in step 7 of module M00053.
2. dUDP <=> dUTP. Reaction R02331 (NC81_03990), as in step 8 of module M00053.
3. dUTP <=> dUMP. dUTP + H2O <=> dUMP + Diphosphate (R02100, EC 3.6.1.23). Catalysed by dUTP diphosphatase: NC81_02855.
4. dUMP <=> dTMP. Reaction R02101 or R06613. No gene is listed for this step.
5. dTMP <=> dTDP. ATP + dTMP <=> ADP + dTDP (R02094, EC 2.7.4.9). Catalysed by dTMP kinase: NC81_02300.
6. dTDP <=> dTTP. ATP + dTDP <=> ADP + dTTP (R02093, EC 2.7.4.6). Catalysed by nucleoside-diphosphate kinase: NC81_03990.

## Adenine ribonucleotide degradation, AMP => Urate (module M00958, partly present)
1. AMP <=> IMP. Reaction R00181. No gene is listed for this step.
2. IMP <=> Inosine. IMP + H2O <=> Inosine + Orthophosphate (R01126, EC 3.1.3.5). Catalysed by 5'/3'-nucleotidase: NC81_02470.
3. From the substrate of step 1: AMP <=> Adenosine. AMP + H2O <=> Adenosine + Orthophosphate (R00183, EC 3.1.3.5). Catalysed by 5'/3'-nucleotidase: NC81_02470.
4. Adenosine <=> Inosine. Adenosine + H2O <=> Inosine + Ammonia (R01560, EC 3.5.4.4). Catalysed by purine-nucleoside/S-methyl-5'-thioadenosine phosphorylase / adenosine deaminase: NC81_01635.
5. Inosine <=> Hypoxanthine. Inosine + Orthophosphate <=> Hypoxanthine + alpha-D-Ribose 1-phosphate (R01863, EC 2.4.2.1). Catalysed by purine-nucleoside/S-methyl-5'-thioadenosine phosphorylase / adenosine deaminase: NC81_01635.
6. Hypoxanthine <=> Xanthine. Reaction R01768 or R01769. No gene is listed for this step.
7. Xanthine <=> Urate. Reaction R02103 or R02107. No gene is listed for this step.

## C10-C20 isoprenoid biosynthesis, bacteria (module M00364, partly present)
1. Dimethylallyl diphosphate + Isopentenyl diphosphate <=> Geranyl diphosphate. Dimethylallyl diphosphate + Isopentenyl diphosphate <=> Diphosphate + Geranyl diphosphate (R01658, EC 2.5.1.1). Catalysed by geranylgeranyl diphosphate synthase, type II: NC81_04660.
2. Geranyl diphosphate + Isopentenyl diphosphate <=> trans,trans-Farnesyl diphosphate. Geranyl diphosphate + Isopentenyl diphosphate <=> Diphosphate + trans,trans-Farnesyl diphosphate (R02003, EC 2.5.1.10). Catalysed by geranylgeranyl diphosphate synthase, type II: NC81_04660.
3. trans,trans-Farnesyl diphosphate + Isopentenyl diphosphate <=> Geranylgeranyl diphosphate. trans,trans-Farnesyl diphosphate + Isopentenyl diphosphate <=> Diphosphate + Geranylgeranyl diphosphate (R02061, EC 2.5.1.29). Catalysed by geranylgeranyl diphosphate synthase, type II: NC81_04660.

## CMP-KDO biosynthesis, ribulose-5P => CMP-KDO (module M00063, partly present)
1. D-Ribulose 5-phosphate <=> D-Arabinose 5-phosphate. D-Arabinose 5-phosphate <=> D-Ribulose 5-phosphate (R01530, EC 5.3.1.13). Catalysed by arabinose-5-phosphate isomerase: NC81_03440.
2. D-Arabinose 5-phosphate <=> 3-Deoxy-D-manno-octulosonate 8-phosphate. 3-Deoxy-D-manno-octulosonate 8-phosphate + Orthophosphate <=> Phosphoenolpyruvate + D-Arabinose 5-phosphate + H2O (R03254, EC 2.5.1.55). Catalysed by 2-dehydro-3-deoxyphosphooctonate aldolase (KDO 8-P synthase): NC81_00130.
3. 3-Deoxy-D-manno-octulosonate 8-phosphate <=> 3-Deoxy-D-manno-octulosonate. Reaction R03350. No gene is listed for this step.
4. 3-Deoxy-D-manno-octulosonate <=> CMP-3-deoxy-D-manno-octulosonate. CTP + 3-Deoxy-D-manno-octulosonate <=> Diphosphate + CMP-3-deoxy-D-manno-octulosonate (R03351, EC 2.7.7.38). Catalysed by 3-deoxy-manno-octulosonate cytidylyltransferase (CMP-KDO synthetase): NC81_02270.

## C1-unit interconversion, prokaryotes (module M00140, partly present)
1. Tetrahydrofolate <=> 5,10-Methylenetetrahydrofolate. 5,10-Methylenetetrahydrofolate + Glycine + H2O <=> Tetrahydrofolate + L-Serine (R00945, EC 2.1.2.1). Catalysed by glycine hydroxymethyltransferase: NC81_03615.
2. 5,10-Methylenetetrahydrofolate <=> 5,10-Methenyltetrahydrofolate. 5,10-Methylenetetrahydrofolate + NADP+ <=> 5,10-Methenyltetrahydrofolate + NADPH (R01220, EC 1.5.1.5). Catalysed by methylenetetrahydrofolate dehydrogenase (NADP+) / methenyltetrahydrofolate cyclohydrolase: NC81_01760.
3. 5,10-Methenyltetrahydrofolate <=> 10-Formyltetrahydrofolate. 5,10-Methenyltetrahydrofolate + H2O <=> 10-Formyltetrahydrofolate + H+ (R01655, EC 3.5.4.9). Catalysed by methylenetetrahydrofolate dehydrogenase (NADP+) / methenyltetrahydrofolate cyclohydrolase: NC81_01760.
4. 10-Formyltetrahydrofolate <=> Tetrahydrofolate. Reaction R00943. No gene is listed for this step.

## Adenine ribonucleotide biosynthesis, IMP => ADP,ATP (module M00049, partly present)
1. IMP <=> N6-(1,2-Dicarboxyethyl)-AMP. Reaction R01135. No gene is listed for this step.
2. N6-(1,2-Dicarboxyethyl)-AMP <=> AMP. Reaction R01083. No gene is listed for this step.
3. AMP <=> ADP. ATP + AMP <=> 2 ADP (R00127, EC 2.7.4.3). Catalysed by adenylate kinase: NC81_02005.
4. ADP <=> ATP. ATP + NDP <=> ADP + Nucleoside triphosphate (R00331, EC 2.7.4.6). Catalysed by nucleoside-diphosphate kinase: NC81_03990.

## Triacylglycerol biosynthesis (module M00089, partly present)
1. sn-Glycerol 3-phosphate <=> 1-Acyl-sn-glycerol 3-phosphate. sn-Glycerol 3-phosphate + Acyl-CoA <=> 1-Acyl-sn-glycerol 3-phosphate + CoA (R00851, EC 2.3.1.15). Catalysed by glycerol-3-phosphate O-acyltransferase: NC81_00980.
2. 1-Acyl-sn-glycerol 3-phosphate <=> Phosphatidate. Phosphatidate + CoA <=> 1-Acyl-sn-glycerol 3-phosphate + Acyl-CoA (R02241, EC 2.3.1.51). Catalysed by 1-acyl-sn-glycerol-3-phosphate acyltransferase: NC81_00820, NC81_03730.
3. Phosphatidate <=> 1,2-Diacyl-sn-glycerol. Reaction R02239. No gene is listed for this step.
4. 1,2-Diacyl-sn-glycerol <=> Triacylglycerol. Reaction R02251. No gene is listed for this step.

## Lipoic acid biosynthesis, plants and bacteria, octanoyl-ACP => dihydrolipoyl-E2/H (module M00881, partly present)
1. Octanoyl-[acp] <=> [Lipoyl-carrier protein E2]-N6-octanoyl-L-lysine. Reaction R12427. No gene is listed for this step.
2. [Lipoyl-carrier protein E2]-N6-octanoyl-L-lysine <=> Enzyme N6-(dihydrolipoyl)lysine. [Lipoyl-carrier protein E2]-N6-octanoyl-L-lysine + [Fe-S] cluster scaffold protein carrying a [4Fe-4S]2+ cluster + 2 S-Adenosyl-L-methionine + 2 Reduced [2Fe-2S] ferredoxin + 8 H+ <=> Enzyme N6-(dihydrolipoyl)lysine + [Fe-S] cluster scaffold protein + 2 Hydrogen sulfide + 4 Fe2+ + 2 L-Methionine + 2 5'-Deoxyadenosine + 2 Oxidized [2Fe-2S] ferredoxin (R12423, EC 2.8.1.8). Catalysed by lipoyl synthase: NC81_04295.
3. From the substrate of step 1: Octanoyl-[acp] <=> [Glycine cleavage system H]-N6-octanoyl-L-lysine. Reaction R12428. No gene is listed for this step.
4. [Glycine cleavage system H]-N6-octanoyl-L-lysine <=> Dihydrolipoylprotein. [Glycine cleavage system H]-N6-octanoyl-L-lysine + [Fe-S] cluster scaffold protein carrying a [4Fe-4S]2+ cluster + 2 S-Adenosyl-L-methionine + 2 Reduced [2Fe-2S] ferredoxin + 8 H+ <=> Dihydrolipoylprotein + [Fe-S] cluster scaffold protein + 2 Hydrogen sulfide + 4 Fe2+ + 2 L-Methionine + 2 5'-Deoxyadenosine + 2 Oxidized [2Fe-2S] ferredoxin (R12424, EC 2.8.1.8). Catalysed by lipoyl synthase: NC81_04295.

## Guanine ribonucleotide degradation, GMP => Urate (module M00959, partly present)
1. GMP <=> Guanosine. GMP + H2O <=> Guanosine + Orthophosphate (R01227, EC 3.1.3.5). Catalysed by 5'/3'-nucleotidase: NC81_02470.
2. Guanosine <=> Guanine. Guanosine + Orthophosphate <=> Guanine + alpha-D-Ribose 1-phosphate (R02147, EC 2.4.2.1). Catalysed by purine-nucleoside/S-methyl-5'-thioadenosine phosphorylase / adenosine deaminase: NC81_01635.
3. Guanine <=> Xanthine. Reaction R01676. No gene is listed for this step.
4. Xanthine <=> Urate. Reaction R02103 or R02107. No gene is listed for this step.

## Further reactions
- 5'-Methylthioadenosine <=> S-Methyl-5-thio-D-ribose 1-phosphate. 5'-Methylthioadenosine + Orthophosphate <=> Adenine + S-Methyl-5-thio-D-ribose 1-phosphate (R01402, EC 2.4.2.28). Catalysed by purine-nucleoside/S-methyl-5'-thioadenosine phosphorylase / adenosine deaminase: NC81_01635.
- trans-Anhydromevalonate 5-phosphate <=> Isopentenyl phosphate. trans-Anhydromevalonate 5-phosphate <=> Isopentenyl phosphate + CO2 (R12895, EC 4.1.1.126). Catalysed by flavin prenyltransferase: NC81_02480.
- D-Fructose 6-phosphate <=> D-Fructose 1,6-bisphosphate. ATP + D-Fructose 6-phosphate <=> ADP + D-Fructose 1,6-bisphosphate (R00756, EC 2.7.1.11). Catalysed by 6-phosphofructokinase 1: NC81_02385.
- Glycine <=> Ammonia. Glycine + Tetrahydrofolate + NAD+ <=> 5,10-Methylenetetrahydrofolate + Ammonia + CO2 + NADH + H+ (R01221, EC 1.4.1.27). Catalysed by dihydrolipoyl dehydrogenase: NC81_04290; glycine cleavage system H protein: NC81_02805.
- Demethylmenaquinol <=> Menaquinol. Demethylmenaquinol + S-Adenosyl-L-methionine <=> Menaquinol + S-Adenosyl-L-homocysteine (R09736, EC 2.1.1.163). Catalysed by demethylmenaquinone methyltransferase / 2-methoxy-6-polyprenyl-1,4-benzoquinol methylase: NC81_03595.
- 4-Hydroxybenzoate + all-trans-Polyprenyl diphosphate <=> 4-Hydroxy-3-polyprenylbenzoate. all-trans-Polyprenyl diphosphate + 4-Hydroxybenzoate <=> 4-Hydroxy-3-polyprenylbenzoate + Diphosphate (R05000, EC 2.5.1.39). Catalysed by 4-hydroxybenzoate polyprenyltransferase: ubiA (NC81_02475).
- 4-Hydroxy-3-polyprenylbenzoate <=> 2-Polyprenylphenol. 2-Polyprenylphenol + CO2 <=> 4-Hydroxy-3-polyprenylbenzoate (R04985, EC 4.1.1.98). Catalysed by flavin prenyltransferase: NC81_02480.
- 2-Methoxy-6-all-trans-polyprenyl-1,4-benzoquinol <=> 5-Methoxy-2-methyl-3-(all-trans-polyprenyl)benzene-1,4-diol. S-Adenosyl-L-methionine + 2-Methoxy-6-all-trans-polyprenyl-1,4-benzoquinol <=> S-Adenosyl-L-homocysteine + 5-Methoxy-2-methyl-3-(all-trans-polyprenyl)benzene-1,4-diol (R09737, EC 2.1.1.201). Catalysed by demethylmenaquinone methyltransferase / 2-methoxy-6-polyprenyl-1,4-benzoquinol methylase: NC81_03595.
- 4-Methyl-2-oxopentanoate + Thiamin diphosphate <=> 3-Methyl-1-hydroxybutyl-ThPP + CO2 (R07601, EC 1.2.4.4). Catalysed by 2-oxoisovalerate dehydrogenase E1 component: NC81_03130.
- 3-Methyl-1-hydroxybutyl-ThPP + Enzyme N6-(lipoyl)lysine <=> [Dihydrolipoyllysine-residue (2-methylpropanoyl)transferase] S-(3-methylbutanoyl)dihydrolipoyllysine + Thiamin diphosphate (R07602, EC 1.2.4.4). Catalysed by 2-oxoisovalerate dehydrogenase E1 component: NC81_03130.
- D-Mannose 6-phosphate <=> D-Mannose 1-phosphate (R01818, EC 5.4.2.8). Catalysed by phosphomannomutase: NC81_02870.
- Oxaloacetate <=> L-Aspartate. L-Aspartate + 2-Oxoglutarate <=> Oxaloacetate + L-Glutamate (R00355, EC 2.6.1.1). Catalysed by aspartate aminotransferase: NC81_00030.
- Anthraniloyl-CoA <=> 2-Methylquinolin-4-ol. Anthraniloyl-CoA + 2 Malonyl-CoA <=> 2-Methylquinolin-4-ol + 3 CO2 + 3 CoA (R12049, EC 2.3.1.-). Catalysed by acyl carrier protein: NC81_02570.
- Pimeloyl-[acyl-carrier protein] <=> 8-Amino-7-oxononanoate. Pimeloyl-[acyl-carrier protein] + L-Alanine <=> 8-Amino-7-oxononanoate + Acyl-carrier protein + CO2 (R10124, EC 2.3.1.47). Catalysed by 8-amino-7-oxononanoate synthase: NC81_00830.
- Pimeloyl-CoA <=> 8-Amino-7-oxononanoate. Pimeloyl-CoA + L-Alanine <=> 8-Amino-7-oxononanoate + CoA + CO2 (R03210, EC 2.3.1.47). Catalysed by 8-amino-7-oxononanoate synthase: NC81_00830.
- Starch <=> Maltodextrin. Starch + n H2O <=> (n+1) Maltodextrin (R11261, EC 3.2.1.68). Catalysed by isoamylase: NC81_01565.
- 3-[(1-Carboxyvinyl)oxy]benzoate <=> 6-Amino-6-deoxyfutalosine. S-Adenosyl-L-methionine + 3-[(1-Carboxyvinyl)oxy]benzoate + H2O <=> 6-Amino-6-deoxyfutalosine + L-Methionine + HCO3- (R10667, EC 2.5.1.120). Catalysed by aminodeoxyfutalosine synthase: NC81_03585.
- Dehypoxanthine futalosine <=> Cyclic dehypoxanthine futalosine. Dehypoxanthine futalosine + S-Adenosyl-L-methionine <=> Cyclic dehypoxanthine futalosine + 5'-Deoxyadenosine + L-Methionine (R08588, EC 1.21.98.1). Catalysed by cyclic dehypoxanthinyl futalosine synthase: NC81_00780.
- (2R)-3-Sulfolactate <=> 3-Sulfopyruvate. (2R)-3-Sulfolactate + NAD+ <=> 3-Sulfopyruvate + NADH + H+ (R07136, EC 1.1.1.37). Catalysed by malate dehydrogenase: NC81_03315.
- L-Tyrosine <=> 3-(4-Hydroxyphenyl)pyruvate. L-Tyrosine + 2-Oxoglutarate <=> 3-(4-Hydroxyphenyl)pyruvate + L-Glutamate (R00734, EC 2.6.1.1). Catalysed by aspartate aminotransferase: NC81_00030.
